One subsystem of Gut microbiome atlas model msp_0046, a genome-scale metabolic model of Bacteroides uniformis (metagenomic species pangenome msp_0046): 5 reactions.
The model file names no subsystems; reactions are grouped by the subsystem or pathway that their identifiers have in BiGG, VMH, KEGG or MetaCyc, so a group may be only a fragment of its pathway.

- L-Aspartate + H+ → CO2 + beta-Alanine in the cytosol. L-Aspartate 1-carboxy-lyase (EC 4.1.1.11, 4.1.1.15), no gene assigned.
- ATP + beta-Alanine + Pantoate → PPi + AMP + PAN in the cytosol. (R)-Pantoate:beta-alanine ligase (AMP-forming) (EC 6.3.2.1), no gene assigned.
- H2O + NAD + 3-Aminopropanal → NADH + 2 H+ + beta-Alanine in the cytosol. beta-Aminopropion aldehyde:NAD+ oxidoreductase (EC 1.2.1.3), no gene assigned.
- 3-Hydroxypropanoyl-CoA ⇌ H2O + Acrylyl-CoA in the cytosol. 3-Hydroxypropionyl-CoA hydro-lyase (EC 4.2.1.17), no gene assigned.
- Acrylyl-CoA + FADH2 → FAD + Propionyl-CoA in the cytosol. Propanoyl-CoA:(acceptor) 2,3-oxidoreductase (EC 1.3.99.3), no gene assigned.

Subsystem: beta-Alanine metabolism